626935.0 (lanl/friendlyNets): ubiquinol-8 biosynthesis (eukaryotic)
Organism: Collinsella tanakaei
3 reactions.
The model file names no subsystems; reactions are grouped by the subsystem or pathway that their identifiers have in BiGG, VMH, KEGG or MetaCyc, so a group may be only a fragment of its pathway.

1. RXN-9277, EC 1.14.13.-
   NADPH + O2 + H+ + 3-Octaprenyl-4-hydroxybenzoate -> 3,4-dihydroxy-5-all-trans-octaprenylbenzoate + H2O + NADP  (cytosol)

2. 3-octaprenyl-4,5-dihydroxybenzoate methyltransferase, EC 2.1.1.114
   S-Adenosyl-L-methionine + 3,4-dihydroxy-5-all-trans-octaprenylbenzoate -> S-Adenosyl-homocysteine + H+ + 3-(3,7,11,15,19,23-octamethyltetracosa-2,6,10,14,18,22-hexaenyl) -4-hydroxy-5-methoxy-benzoic acid  (cytosol)

3. RXN-9283, EC 4.1.1.-
   3-(3,7,11,15,19,23-octamethyltetracosa-2,6,10,14,18,22-hexaenyl) -4-hydroxy-5-methoxy-benzoic acid + H+ -> CO2 + 2-Octaprenyl-6-methoxyphenol  (cytosol)